585502.3 (emmamglass/ProbioticsAndWomensHealth): Pyruvate metabolism
Organism: Hallella bergensis DSM 17361
8 reactions and 10 genes.
The model file names no subsystems; reactions are grouped by the subsystem or pathway that their identifiers have in BiGG, VMH, KEGG or MetaCyc, so a group may be only a fragment of its pathway.
Identifiers like got:AXE85_02560 are KEGG genes, often of other species, which seem to stand in for this genome's matching genes.

reaction | equation | compartment | EC | gene rule | PMID
rxn33079_c: Glyoxalase Ii | (R)-S-Lactoylglutathione + H2O <=> D-Lactate + GSH + H+ | cytosol | 3.1.2.6 | got:AXE85_02560 or dba:Dbac_1167 or pdt:Prede_0649 | -
rxn38132_c: (R)-S-Lactoylglutathione methylglyoxal-lyase (isomerizing) | (R)-S-Lactoylglutathione <=> 2-Oxopropanal + GSH | cytosol | 4.4.1.5 | blab:EYS05_09110 | -
rxn27983_c: Malate Dehydrogenase (Oxaloacetate Decarboxylating) (Nadp+) | NADP + L-Malate <=> NADPH + CO2 + Pyruvate | cytosol | 1.1.1.40 | pdt:Prede_0531 | -
rxn33266_c: ATP:pyruvate, water phosphotransferase | H2O + ATP + Pyruvate => Phosphate + AMP + Phosphoenolpyruvate + 3 H+ | cytosol | 2.7.9.2 | tmt:Tmath_0195 | -
rxn01667_c: NTP:pyruvate O2-phosphotransferase | NTP + Pyruvate <=> NDP + Phosphoenolpyruvate + H+ | cytosol | 2.7.1.40 | pdt:Prede_2293 | -
rxn20655_c: Ppdk | ATP + Phosphate + Pyruvate => PPi + AMP + Phosphoenolpyruvate + 2 H+ | cytosol | 2.7.9.1 | pdt:Prede_0485 | -
rxn32413_c: ATP:acetate adenylyltransferase | ATP + Acetate => Acetyl adenylate + PPi | cytosol | 6.2.1.1 | rch:RUM_09930 or pfus:ADJ77_00315 | -
rxn33484_c: Acetyl Adenylate:Coa Acetyltransferase | CoA + Acetyl adenylate <=> AMP + Acetyl-CoA + H+ | cytosol | 6.2.1.1 | rch:RUM_09930 or pfus:ADJ77_00315 | -

Genes: got:AXE85_02560, dba:Dbac_1167, pdt:Prede_0649, pdt:Prede_0531, tmt:Tmath_0195, rch:RUM_09930, pfus:ADJ77_00315, pdt:Prede_0485, blab:EYS05_09110, pdt:Prede_2293